Drug metabolism - cytochrome P450 in Limosilactobacillus reuteri TD1
Subsystem of Lactobacillus reuteri TD1 (Tjmoutinho/Lactobacillus), a genome-scale metabolic model of Limosilactobacillus reuteri TD1. It holds 3 reactions and 4 genes.
The model file names no subsystems; reactions are grouped by the subsystem or pathway that their identifiers have in BiGG, VMH, KEGG or MetaCyc, so a group may be only a fragment of its pathway.

reaction | equation | compartment | EC | gene rule | PMID
rxn11838_c: 4-hydroxy-5-phenyltetrahydro-1,3-oxazin-2-one:NAD+ oxidoreductase | NAD + 4-Hydroxy-5-phenyltetrahydro-1,3-oxazin-2-one <=> NADH + H+ + 5-Phenyl-1,3-oxazinane-2,4-dione | cytosol | 1.1.1.1 | 1358027_._3_._peg_._1568 or 1358027_._3_._peg_._1615 or 1358027_._3_._peg_._1684 or 1358027_._3_._peg_._328 | -
rxn11809_c: alcophosphamide:NAD+ oxidoreductase | NADH + H+ + Aldophosphamide <=> NAD + Alcophosphamide | cytosol | 1.1.1.1 | 1358027_._3_._peg_._1568 or 1358027_._3_._peg_._1615 or 1358027_._3_._peg_._1684 or 1358027_._3_._peg_._328 | -
rxn11834_c: 2-phenyl-1,3-propanediol monocarbamate:NAD+ oxidoreductase | NAD + 2-Phenyl-1,3-propanediol monocarbamate <=> NADH + H+ + 3-Carbamoyl-2-phenylpropionaldehyde | cytosol | 1.1.1.1 | 1358027_._3_._peg_._1568 or 1358027_._3_._peg_._1615 or 1358027_._3_._peg_._1684 or 1358027_._3_._peg_._328 | -

Genes: 1358027_._3_._peg_._1568, 1358027_._3_._peg_._1615, 1358027_._3_._peg_._1684, 1358027_._3_._peg_._328